AGORA2 Escherichia coli NC101: Miscellaneous
Organism: Escherichia coli NC101
16 reactions and 30 genes.

- ADP + beta-L-Aldose 1-phosphate <-> ADP-aldose + hydrogenphosphate in the cytosol. ADP:alpha-D-aldose-1-phosphate adenylyltransferase, encoded by WP_001090357.1.
- Amide + Water <-> R total + Ammonium in the cytosol. Amide hydrolase, encoded by ECNC101_RS14700 or WP_001298411.1.
- 2,3-bisphosphonato-D-glycerate(5-) + ATP + proton <-> ADP + Cyclic 2,3-bisphospho-D-glycerate + hydrogenphosphate in the cytosol. cyclic 2,3-diphosphoglycerate synthase, encoded by ECNC101_RS21525 or WP_001219238.1.
- L-arginine + Glyceraldehyde 3-phosphate <-> proton + L-N2-(2-Carboxyethyl)arginine + hydrogenphosphate in the cytosol. D-Glyceraldehyde 3-phosphate phosphatase, encoded by WP_000357259.1 or ECNC101_RS01595.
- Carbon dioxide + Water <-> proton + Bicarbonate in the cytosol. Carboxylic Acid Dissociation (EC 4.2.1.1), encoded by ECNC101_RS07405 or WP_000651599.1. MetaNetX MNXR2856.
- Peptidylproline-(Omega=0) <-> Peptidylproline-(Omega=180) in the cytosol. Peptidylproline Cis-Trans-Isomerase (EC 5.2.1.8), encoded by WP_000861339.1. Rhea 16240; KEGG R04273.
- N-Substituted-Aminoacyl-tRNA + Water -> N-Substituted-Amino-Acid + tRNA in the cytosol. Aminoacyl-tRNA Aminoacylhydrolase (EC 3.1.1.29), encoded by ECNC101_RS08065. Rhea 54451; KEGG R04238.
- Peptide-2-[3-Carboxy-3-(Methylammonio)Propyl]-L-Histidine + S-Adenosyl-L-homocysteine + proton <-> Peptide-2-(3-Carboxy-3-Aminopropyl)-L-Histidine + S-Adenosyl-L-methionine in the cytosol. S-Adenosyl-L-Methionine:2- (3-Carboxy-3-Aminopropyl)-L-Histidine Methyltransferase (EC 2.1.1.98), encoded by WP_000068706.1. Rhea 36422; KEGG R04481.
- 2-Hydroxymethylnaphthalene + Nicotinamide adenine dinucleotide <-> 2-Naphthaldehyde + proton + Nicotinamide adenine dinucleotide - reduced in the cytosol. alcohol:NAD+ oxidoreductase, encoded by ECNC101_RS14295 or ECNC101_RS14875 or WP_000645216.1 or WP_001058819.1 or ECNC101_RS18895 or ECNC101_RS03600 or ECNC101_RS17450 or WP_000234751.1 or ECNC101_RS15770 or ECNC101_RS06190 or WP_000737378.1.
- 1-Hydroxymethylnaphthalene + Nicotinamide adenine dinucleotide <-> 1-Naphthaldehyde + proton + Nicotinamide adenine dinucleotide - reduced in the cytosol. alcohol:NAD+ oxidoreductase, encoded by WP_001058819.1 or ECNC101_RS18895 or ECNC101_RS14295 or ECNC101_RS14875 or WP_000645216.1 or WP_000234751.1 or ECNC101_RS06190 or ECNC101_RS15770 or WP_000737378.1 or ECNC101_RS03600 or ECNC101_RS17450.
- Water + Phosphate monoester <-> proton + alcohol + hydrogenphosphate in the cytosol. Orthophosphoric-monoester phosphohydrolase (alkaline optimum), encoded by WP_000114251.1.
- Nicotinamide adenine dinucleotide + Peptide diphthamide <-> proton + Nicotinamide + Peptide N-(ADP-D-ribosyl)diphthamide in the cytosol. NAD+:peptide-diphthamide N-(ADP-D-ribosyl)transferase, encoded by WP_000477811.1 or ECNC101_RS06670.
- Primary alcohol + Nicotinamide adenine dinucleotide <-> Aldehyde + proton + Nicotinamide adenine dinucleotide - reduced in the cytosol. primary_alcohol:NAD+ oxidoreductase, encoded by WP_000645216.1 or ECNC101_RS14875 or ECNC101_RS14295 or ECNC101_RS18895 or WP_001058819.1 or ECNC101_RS17450 or ECNC101_RS03600 or WP_000737378.1 or ECNC101_RS15770 or WP_000234751.1 or ECNC101_RS06190.
- [Acetyl-CoA carboxylase] phosphate + Water <-> [Acetyl-CoA carboxylase] + proton + hydrogenphosphate in the cytosol. [Acetyl-CoA carboxylase] phosphate phosphohydrolase, encoded by WP_000482905.1.
- Hydrogen peroxide + methanol -> formaldehyde + 2 Water in the cytosol. Peroxidase (Multiple Substrates) (EC 1.11.1.21, 1.11.1.6, 1.11.1.7), encoded by (ECNC101_RS14630 or ECNC101_RS08660) or (WP_001199121.1 or ECNC101_RS14630). Rhea 30694; KEGG R00602; MetaNetX MNXR103159.
- Secondary alcohol + Nicotinamide adenine dinucleotide <-> proton + Ketone + Nicotinamide adenine dinucleotide - reduced in the cytosol. Secondary_alcohol:NAD+ oxidoreductase, encoded by ECNC101_RS03600 or ECNC101_RS17450 or WP_000234751.1 or ECNC101_RS06190 or ECNC101_RS15770 or WP_000737378.1 or ECNC101_RS14295 or WP_000645216.1 or ECNC101_RS14875 or WP_001058819.1 or ECNC101_RS18895.

Genes: WP_001090357.1, ECNC101_RS14700, WP_001298411.1, ECNC101_RS21525, WP_001219238.1, WP_000357259.1, ECNC101_RS01595, ECNC101_RS07405, WP_000651599.1, WP_000861339.1, ECNC101_RS08065, WP_000068706.1, ECNC101_RS14295, ECNC101_RS14875, WP_000645216.1, WP_001058819.1, ECNC101_RS18895, ECNC101_RS03600, ECNC101_RS17450, WP_000234751.1, ECNC101_RS15770, ECNC101_RS06190, WP_000737378.1, WP_000114251.1, WP_000477811.1, ECNC101_RS06670, WP_000482905.1, ECNC101_RS14630, ECNC101_RS08660, WP_001199121.1